Phosphatidylethanolamine Biosynthesis PE(18:3(9Z,12Z,15Z)/18:3(9Z,12Z,15Z)) (SMP0015355, PW016227)

Organism: Homo sapiens
Category: Metabolite Pathway / Metabolic

Summary:
Phosphatidylethanolamines (PE) are a class of phospholipids that incorporate a phosphoric acid headgroup into a diacylglycerol backbone. They are the second most abundant phospholipid in eukaryotic cell membranes, and contrary to phosphatidylcholine, it is concentrated with phosphatidylserine in the cell membrane's inner leaflet. In Homo sapiens, there exist two phosphatidylethanolamine biosynthesis pathways. In the visualization, all enzymes that are dark green in colour are membrane-localized. The first pathway synthesizes phosphatidylethanolamine from ethanolamine via the Kennedy pathway. First, the cytosol-localized enzyme choline/ethanolamine kinase catalyzes the conversion of choline into phosphocholine. Second, choline-phosphate cytidylyltransferase, localized to the endoplasmic reticulum membrane, catalyzes the conversion of phosphocholine to CDP-choline. Last, choline/ethanolaminephosphotransferase catalyzes phosphatidylcholine biosynthesis from CDP-choline. It requires either magnesium or manganese ions as cofactors. Phosphatidylethanolamine is also synthesized from phosphatidylserine at the mitochondrial inner membrane by phosphatidylserine decarboxylase. Phosphatidylserine, itself, is synthesized using a base-exchange reaction with phosphatidylcholine. This reaction is catalyzed by phosphatidylserine synthase which is located in the endoplasmic reticulum membrane.

Reactions:
1. PC(18:3(9Z,12Z,15Z)/18:3(9Z,12Z,15Z)) + L-Serine => PS(18:3(9Z,12Z,15Z)/18:3(9Z,12Z,15Z)) + Choline; enzyme: Phosphatidylserine synthase 1 (PTDSS1); EC 2.7.8.-
2. PS(18:3(9Z,12Z,15Z)/18:3(9Z,12Z,15Z)) => Carbon dioxide + PE(18:3(9Z,12Z,15Z)/18:3(9Z,12Z,15Z)); enzyme: Phosphatidylserine decarboxylase proenzyme (PISD)
3. Ethanolamine + Adenosine triphosphate => Adenosine diphosphate + Hydrogen Ion + O-Phosphoethanolamine; enzyme: Choline kinase alpha (CHKA); EC 2.7.1.82
4. Cytidine triphosphate + O-Phosphoethanolamine => CDP-Ethanolamine + Pyrophosphate; enzyme: Ethanolamine-phosphate cytidylyltransferase (PCYT2); EC 2.7.7.14
5. CDP-Ethanolamine + DG(18:3(9Z,12Z,15Z)/18:3(9Z,12Z,15Z)/0:0) => Cytidine monophosphate + PE(18:3(9Z,12Z,15Z)/18:3(9Z,12Z,15Z)); enzyme: Choline/ethanolaminephosphotransferase 1 (CEPT1)

Linked pathways:
Phosphatidylcholine Biosynthesis via PC(18:3(9Z,12Z,15Z)/18:3(9Z,12Z,15Z))

Proteins:
Phosphatidylserine synthase 1 (PTDSS1, P48651); Phosphatidylserine decarboxylase proenzyme (PISD, Q9UG56); Ethanolamine-phosphate cytidylyltransferase (PCYT2, Q99447); Choline/ethanolaminephosphotransferase 1 (CEPT1, Q9Y6K0); Choline kinase alpha (CHKA, P35790)

Metabolites:
Adenosine diphosphate; Adenosine triphosphate; CDP-Ethanolamine; Carbon dioxide; Choline; Cytidine monophosphate; Cytidine triphosphate; DG(18:3(9Z,12Z,15Z)/18:3(9Z,12Z,15Z)/0:0); Ethanolamine; Hydrogen Ion; L-Serine; O-Phosphoethanolamine; PC(18:3(9Z,12Z,15Z)/18:3(9Z,12Z,15Z)); PE(18:3(9Z,12Z,15Z)/18:3(9Z,12Z,15Z)); PS(18:3(9Z,12Z,15Z)/18:3(9Z,12Z,15Z)); Pyrophosphate

References:
PMID 22791820, PMID 10893425, PMID 19915674, PMID 1618328, PMID 16554811, PMID 15489334, PMID 9083101, PMID 14702039